KB18 (AGStecher/OMM12-Resource): D-galactose degradation I (Leloir pathway)
Organism: Acutalibacter muris
14 reactions and 5 genes.

reaction | equation | compartment | EC | gene rule | PMID
UDPglucose 4-epimerase | UDP-glucose <-> UDP-galactose | cytosol | 5.1.3.2 | QQR30123_1 | -
UDPglucose:alpha-D-galactose-1-phosphate uridylyltransferase | UDP-glucose + D-Galactose 1-phosphate <-> Glucose-1-phosphate + UDP-galactose | cytosol | 2.7.7.12 | QQR31724_1 | -
alpha-D-Glucose 1-phosphate 1,6-phosphomutase | Glucose-1-phosphate <-> D-glucose-6-phosphate | cytosol | 5.4.2.2, 2.7.5.1 | QQR28532_1 | -
alpha-D-glucose 1,6-phosphomutase | Glucose-1-phosphate <-> beta-D-Glucose 6-phosphate | cytosol | 5.4.2.2, 2.7.5.1 | QQR28532_1 | -
UDP-N-acetyl-D-glucosamine 4-epimerase | UDP-N-acetylglucosamine <-> UDP-N-acetyl-D-galactosamine | cytosol | 5.1.3.7 | QQR30123_1 | -
D-Ribose 1,5-phosphomutase | Ribose 1-phosphate <-> ribose-5-phosphate | cytosol | 5.4.2.7, 2.7.5.6 | QQR28532_1 or QQR30629_1 | -
D-glucose 1-epimerase | D-Glucose <-> beta-D-Glucose | cytosol | 5.1.3.3 | QQR29993_1 | -
dTDPglucose 4-epimerase | dTDPglucose <-> dTDP-galactose | cytosol | 5.1.3.2 | QQR30123_1 | -
alpha-D-Hexose 1-phosphate 1,6-phosphomutase | alpha-D-Hexose 1-phosphate <-> alpha-D-Hexose 6-phosphate | cytosol | 5.4.2.2, 2.7.5.1 | QQR28532_1 | -
aldose-1-epimerase | beta D-Galactose <-> Galactose | cytosol | 5.1.3.3 | QQR29993_1 | -
ATP:D-galactose 1-phosphotransferase | ATP + Galactose -> H+ + ADP + D-Galactose 1-phosphate | cytosol | 2.7.1.6 | - | -
D-Ribose 1,5-phosphomutase | Ribose 1-phosphate <-> alpha-D-Ribose 5-phosphate | cytosol | 5.4.2.7, 2.7.5.6 | QQR28532_1 or QQR30629_1 | -
ATP:D-galactose 1-phosphotransferase | ATP + beta D-Galactose -> H+ + ADP + D-Galactose 1-phosphate | cytosol | 2.7.1.6 | - | -
ATP:D-galactose 1-phosphotransferase | ATP + alpha-D-Galactose -> H+ + ADP + D-Galactose 1-phosphate | cytosol | 2.7.1.6 | - | -